S1SBMLmodel (MolecularBioinformatics/NAD-GSMM): Fatty acid elongation in mitochondria
Organism: Homo sapiens
7 reactions and 2 genes.

1. MECR16C MitoCore trans-Hexadec-2-enoyl-CoA + NADPH + H+ --> Palmitoyl-CoA + NADP+ (MECR16C_MitoCore), EC 1.3.1.38
   (S)-3-Hydroxyhexadecanoyl-CoA + H + NADPH → NADP + Palmitoyl-CoA  (unknownCompartment2)
   Genes: MECR

2. ACOT2 MitoCore Palmitoyl-CoA + H2O --> CoA + Hexadecanoic acid (ACOT2_MitoCore), EC 3.1.2.2
   H2O + Palmitoyl-CoA → CoA + Hexadecanoic acid  (unknownCompartment2)
   Genes: ACOT2

3. MECR14C MitoCore trans-Tetradec-2-enoyl-CoA + NADPH + H+ --> Tetradecanoyl-CoA + NADP+ (MECR14C_MitoCore), EC 1.3.1.38
   trans-Tetradec-2-enoyl-CoA + H + NADPH → NADP + Tetradecanoyl-CoA  (unknownCompartment2)
   Genes: MECR

4. r0638 Lauroyl-CoA + NADP+ --> 2-trans-Dodecenoyl-CoA + NADPH + H+ (r0638), EC 1.3.1.38
   2-trans-Dodecenoyl-CoA + H + NADPH → Lauroyl-CoA + NADP  (unknownCompartment2)
   Genes: MECR

5. r0735 Decanoyl-CoA + NADP+ --> trans-Dec-2-enoyl-CoA + NADPH + H+ (r0735), EC 1.3.1.38
   trans-Dec-2-enoyl-CoA + H + NADPH → Decanoyl-CoA + NADP  (unknownCompartment2)
   Genes: MECR

6. r0633 Octanoyl-CoA + NADP+ --> trans-Oct-2-enoyl-CoA + NADPH + H+ (r0633), EC 1.3.1.38
   H + trans-Oct-2-enoyl-CoA + NADPH → NADP + Octanoyl-CoA  (unknownCompartment2)
   Genes: MECR

7. r0791 trans-Hex-2-enoyl-CoA + NADPH + H+ --> Hexanoyl-CoA + NADP+ (r0791), EC 1.3.1.38
   H + trans-Hex-2-enoyl-CoA + NADPH → Hexanoyl-CoA + NADP  (unknownCompartment2)
   Genes: MECR

Genes: ACOT2, MECR